# Phosphatidylethanolamine Biosynthesis PE(18:1(9Z)/18:1(11Z)) (SMP0131391, PW133059)

Organism: Mus musculus
Category: Metabolite Pathway / Metabolic
Propagated by homology from PW016136

## Summary
Phosphatidylethanolamines (PE) are a class of phospholipids that incorporate a phosphoric acid headgroup into a diacylglycerol backbone. They are the second most abundant phospholipid in eukaryotic cell membranes, and contrary to phosphatidylcholine, it is concentrated with phosphatidylserine in the cell membrane's inner leaflet. In Homo sapiens, there exist two phosphatidylethanolamine biosynthesis pathways. In the visualization, all enzymes that are dark green in colour are membrane-localized. The first pathway synthesizes phosphatidylethanolamine from ethanolamine via the Kennedy pathway. First, the cytosol-localized enzyme choline/ethanolamine kinase catalyzes the conversion of choline into phosphocholine. Second, choline-phosphate cytidylyltransferase, localized to the endoplasmic reticulum membrane, catalyzes the conversion of phosphocholine to CDP-choline. Last, choline/ethanolaminephosphotransferase catalyzes phosphatidylcholine biosynthesis from CDP-choline. It requires either magnesium or manganese ions as cofactors. Phosphatidylethanolamine is also synthesized from phosphatidylserine at the mitochondrial inner membrane by phosphatidylserine decarboxylase. Phosphatidylserine, itself, is synthesized using a base-exchange reaction with phosphatidylcholine. This reaction is catalyzed by phosphatidylserine synthase which is located in the endoplasmic reticulum membrane.

## Proteins
Ethanolamine-phosphate cytidylyltransferase (Pcyt2, Q922E4)

## Metabolites
Adenosine diphosphate; Adenosine triphosphate; Carbon dioxide; CDP-ethanolamine; Choline; Cytidine monophosphate; Cytidine triphosphate; DG(18:1(9Z)/18:1(11Z)/0:0); Ethanolamine; Hydrogen Ion; L-Serine; O-Phosphoethanolamine; PC(18:1(9Z)/18:1(11Z)); PE(18:1(9Z)/18:1(11Z)); Phosphatidylcholine; PS(18:1(9Z)/18:1(11Z)); Pyrophosphate

## Reactions among these elements
1. Ethanolamine + Adenosine triphosphate => O-Phosphoethanolamine + Adenosine diphosphate + Hydrogen Ion; catalyst: Choline/ethanolamine kinase (Chka)
2. Cytidine triphosphate + O-Phosphoethanolamine => Pyrophosphate + CDP-ethanolamine; catalyst: Ethanolamine-phosphate cytidylyltransferase (Pcyt2)
3. CDP-ethanolamine + DG(18:1(9Z)/18:1(11Z)/0:0) => Cytidine monophosphate + PE(18:1(9Z)/18:1(11Z)); catalyst: Choline/ethanolaminephosphotransferase
4. PC(18:1(9Z)/18:1(11Z)) + L-Serine => Choline + PS(18:1(9Z)/18:1(11Z)); catalyst: Phosphatidylserine synthase
5. PS(18:1(9Z)/18:1(11Z)) => PE(18:1(9Z)/18:1(11Z)) + Carbon dioxide; catalyst: Phosphatidylserine decarboxylase

## References
PMID 9714798, PMID 10706593, PMID 19468303, PMID 15489334, PMID 21183079, PMID 9516423